Reactions with no subsystem in an organism or community that the file does not name (part 113 of 115)
Subsystem of modelKMX_Insulin (edkerk/pcSecYeastSpecies), a genome-scale metabolic model of an organism or community that the file does not name. It holds 17127 reactions and 738 genes.

17022. r_KLMA_50085_peptide_translation
   1145 ATP + 2290 H2O + 1145 GTP + 31 Val-tRNA(Val) + 35 Ile-tRNA(Ile) + 42 Leu-tRNA(Leu) + 10 Trp-tRNA(Trp) + 9 Met-tRNA(Met) + 7 Cys-tRNA(Cys) + 15 His-tRNA(His) + 21 Tyr-tRNA(Tyr) + 26 Ala-tRNA(Ala) + 33 Asn-tRNA(Asn) + 29 Gln-tRNA(Gln) + 41 Gly-tRNA(Gly) + 30 Lys-tRNA(Lys) + 18 Phe-tRNA(Phe) + 18 Pro-tRNA(Pro) + 51 Ser-tRNA(Ser) + 37 Thr-tRNA(Thr) + 56 Asp-tRNA(Asp) + 26 s_0428 + 37 s_0748 -> 2290 H+ + 1145 ADP + 2290 phosphate + 1145 GDP + 31 tRNA(Val), cytoplasmic + 35 tRNA(Ile), cytoplasmic + 42 tRNA(Leu), cytoplasmic + 10 tRNA(Trp), cytoplasmic + 9 tRNA(Met), cytoplasmic + 7 tRNA(Cys), cytoplasmic + 15 tRNA(His), cytoplasmic + 21 tRNA(Tyr), cytoplasmic + 26 tRNA(Ala), cytoplasmic + 33 tRNA(Asn), cytoplasmic + 29 tRNA(Gln), cytoplasmic + 41 tRNA(Gly), cytoplasmic + 30 tRNA(Lys), cytoplasmic + 18 tRNA(Phe), cytoplasmic + 18 tRNA(Pro), cytoplasmic + 51 tRNA(Ser), cytoplasmic + 37 tRNA(Thr), cytoplasmic + 56 tRNA(Asp), cytoplasmic + 26 s_1583 + 37 s_1591 + KLMA 50085 peptide  (cytoplasm)

17023. r_KLMA_50119_peptide_translation
   605 ATP + 1210 H2O + 605 GTP + 18 Val-tRNA(Val) + 11 Ile-tRNA(Ile) + 22 Leu-tRNA(Leu) + 6 Trp-tRNA(Trp) + 8 Met-tRNA(Met) + 5 Cys-tRNA(Cys) + 6 His-tRNA(His) + 10 Tyr-tRNA(Tyr) + 20 Ala-tRNA(Ala) + 13 Asn-tRNA(Asn) + 14 Gln-tRNA(Gln) + 10 Gly-tRNA(Gly) + 31 Lys-tRNA(Lys) + 5 Phe-tRNA(Phe) + 7 Pro-tRNA(Pro) + 17 Ser-tRNA(Ser) + 10 Thr-tRNA(Thr) + 25 Asp-tRNA(Asp) + 19 s_0428 + 45 s_0748 -> 1210 H+ + 605 ADP + 1210 phosphate + 605 GDP + 18 tRNA(Val), cytoplasmic + 11 tRNA(Ile), cytoplasmic + 22 tRNA(Leu), cytoplasmic + 6 tRNA(Trp), cytoplasmic + 8 tRNA(Met), cytoplasmic + 5 tRNA(Cys), cytoplasmic + 6 tRNA(His), cytoplasmic + 10 tRNA(Tyr), cytoplasmic + 20 tRNA(Ala), cytoplasmic + 13 tRNA(Asn), cytoplasmic + 14 tRNA(Gln), cytoplasmic + 10 tRNA(Gly), cytoplasmic + 31 tRNA(Lys), cytoplasmic + 5 tRNA(Phe), cytoplasmic + 7 tRNA(Pro), cytoplasmic + 17 tRNA(Ser), cytoplasmic + 10 tRNA(Thr), cytoplasmic + 25 tRNA(Asp), cytoplasmic + 19 s_1583 + 45 s_1591 + KLMA 50119 peptide  (cytoplasm)

17024. r_KLMA_50143_peptide_translation
   811 ATP + 1622 H2O + 811 GTP + 41 Val-tRNA(Val) + 30 Ile-tRNA(Ile) + 36 Leu-tRNA(Leu) + 14 Met-tRNA(Met) + 4 Cys-tRNA(Cys) + 8 His-tRNA(His) + 7 Tyr-tRNA(Tyr) + 23 Ala-tRNA(Ala) + 14 Asn-tRNA(Asn) + 14 Gln-tRNA(Gln) + 26 Gly-tRNA(Gly) + 36 Lys-tRNA(Lys) + 11 Phe-tRNA(Phe) + 16 Pro-tRNA(Pro) + 26 Ser-tRNA(Ser) + 18 Thr-tRNA(Thr) + 21 Asp-tRNA(Asp) + 26 s_0428 + 34 s_0748 -> 1622 H+ + 811 ADP + 1622 phosphate + 811 GDP + 41 tRNA(Val), cytoplasmic + 30 tRNA(Ile), cytoplasmic + 36 tRNA(Leu), cytoplasmic + 14 tRNA(Met), cytoplasmic + 4 tRNA(Cys), cytoplasmic + 8 tRNA(His), cytoplasmic + 7 tRNA(Tyr), cytoplasmic + 23 tRNA(Ala), cytoplasmic + 14 tRNA(Asn), cytoplasmic + 14 tRNA(Gln), cytoplasmic + 26 tRNA(Gly), cytoplasmic + 36 tRNA(Lys), cytoplasmic + 11 tRNA(Phe), cytoplasmic + 16 tRNA(Pro), cytoplasmic + 26 tRNA(Ser), cytoplasmic + 18 tRNA(Thr), cytoplasmic + 21 tRNA(Asp), cytoplasmic + 26 s_1583 + 34 s_1591 + KLMA 50143 peptide  (cytoplasm)

17025. r_KLMA_50146_peptide_translation
   555 ATP + 1110 H2O + 555 GTP + 7 Val-tRNA(Val) + 14 Ile-tRNA(Ile) + 24 Leu-tRNA(Leu) + 4 Trp-tRNA(Trp) + 4 Met-tRNA(Met) + 9 Cys-tRNA(Cys) + 6 His-tRNA(His) + 14 Tyr-tRNA(Tyr) + 14 Ala-tRNA(Ala) + 7 Asn-tRNA(Asn) + 12 Gln-tRNA(Gln) + 17 Gly-tRNA(Gly) + 19 Lys-tRNA(Lys) + 14 Phe-tRNA(Phe) + 13 Pro-tRNA(Pro) + 26 Ser-tRNA(Ser) + 14 Thr-tRNA(Thr) + 21 Asp-tRNA(Asp) + 11 s_0428 + 27 s_0748 -> 1110 H+ + 555 ADP + 1110 phosphate + 555 GDP + 7 tRNA(Val), cytoplasmic + 14 tRNA(Ile), cytoplasmic + 24 tRNA(Leu), cytoplasmic + 4 tRNA(Trp), cytoplasmic + 4 tRNA(Met), cytoplasmic + 9 tRNA(Cys), cytoplasmic + 6 tRNA(His), cytoplasmic + 14 tRNA(Tyr), cytoplasmic + 14 tRNA(Ala), cytoplasmic + 7 tRNA(Asn), cytoplasmic + 12 tRNA(Gln), cytoplasmic + 17 tRNA(Gly), cytoplasmic + 19 tRNA(Lys), cytoplasmic + 14 tRNA(Phe), cytoplasmic + 13 tRNA(Pro), cytoplasmic + 26 tRNA(Ser), cytoplasmic + 14 tRNA(Thr), cytoplasmic + 21 tRNA(Asp), cytoplasmic + 11 s_1583 + 27 s_1591 + KLMA 50146 peptide  (cytoplasm)

17026. r_KLMA_50157_peptide_translation
   495 ATP + 990 H2O + 495 GTP + 15 Val-tRNA(Val) + 17 Ile-tRNA(Ile) + 18 Leu-tRNA(Leu) + Trp-tRNA(Trp) + 4 Met-tRNA(Met) + 5 Cys-tRNA(Cys) + 3 His-tRNA(His) + 13 Tyr-tRNA(Tyr) + 21 Ala-tRNA(Ala) + 7 Asn-tRNA(Asn) + 9 Gln-tRNA(Gln) + 15 Gly-tRNA(Gly) + 19 Lys-tRNA(Lys) + 12 Phe-tRNA(Phe) + 12 Pro-tRNA(Pro) + 17 Ser-tRNA(Ser) + 16 Thr-tRNA(Thr) + 15 Asp-tRNA(Asp) + 11 s_0428 + 17 s_0748 -> 990 H+ + 495 ADP + 990 phosphate + 495 GDP + 15 tRNA(Val), cytoplasmic + 17 tRNA(Ile), cytoplasmic + 18 tRNA(Leu), cytoplasmic + tRNA(Trp), cytoplasmic + 4 tRNA(Met), cytoplasmic + 5 tRNA(Cys), cytoplasmic + 3 tRNA(His), cytoplasmic + 13 tRNA(Tyr), cytoplasmic + 21 tRNA(Ala), cytoplasmic + 7 tRNA(Asn), cytoplasmic + 9 tRNA(Gln), cytoplasmic + 15 tRNA(Gly), cytoplasmic + 19 tRNA(Lys), cytoplasmic + 12 tRNA(Phe), cytoplasmic + 12 tRNA(Pro), cytoplasmic + 17 tRNA(Ser), cytoplasmic + 16 tRNA(Thr), cytoplasmic + 15 tRNA(Asp), cytoplasmic + 11 s_1583 + 17 s_1591 + KLMA 50157 peptide  (cytoplasm)

17027. r_KLMA_50170_peptide_translation
   513 ATP + 1026 H2O + 513 GTP + 24 Val-tRNA(Val) + 14 Ile-tRNA(Ile) + 25 Leu-tRNA(Leu) + 2 Trp-tRNA(Trp) + 4 Met-tRNA(Met) + Cys-tRNA(Cys) + 5 His-tRNA(His) + 3 Tyr-tRNA(Tyr) + 15 Ala-tRNA(Ala) + 13 Asn-tRNA(Asn) + 11 Gln-tRNA(Gln) + 13 Gly-tRNA(Gly) + 33 Lys-tRNA(Lys) + 10 Phe-tRNA(Phe) + 5 Pro-tRNA(Pro) + 17 Ser-tRNA(Ser) + 16 Thr-tRNA(Thr) + 12 Asp-tRNA(Asp) + 16 s_0428 + 17 s_0748 -> 1026 H+ + 513 ADP + 1026 phosphate + 513 GDP + 24 tRNA(Val), cytoplasmic + 14 tRNA(Ile), cytoplasmic + 25 tRNA(Leu), cytoplasmic + 2 tRNA(Trp), cytoplasmic + 4 tRNA(Met), cytoplasmic + tRNA(Cys), cytoplasmic + 5 tRNA(His), cytoplasmic + 3 tRNA(Tyr), cytoplasmic + 15 tRNA(Ala), cytoplasmic + 13 tRNA(Asn), cytoplasmic + 11 tRNA(Gln), cytoplasmic + 13 tRNA(Gly), cytoplasmic + 33 tRNA(Lys), cytoplasmic + 10 tRNA(Phe), cytoplasmic + 5 tRNA(Pro), cytoplasmic + 17 tRNA(Ser), cytoplasmic + 16 tRNA(Thr), cytoplasmic + 12 tRNA(Asp), cytoplasmic + 16 s_1583 + 17 s_1591 + KLMA 50170 peptide  (cytoplasm)

17028. r_KLMA_50186_peptide_translation
   4003 ATP + 8006 H2O + 4003 GTP + 100 Val-tRNA(Val) + 121 Ile-tRNA(Ile) + 221 Leu-tRNA(Leu) + 21 Trp-tRNA(Trp) + 53 Met-tRNA(Met) + 34 Cys-tRNA(Cys) + 38 His-tRNA(His) + 65 Tyr-tRNA(Tyr) + 99 Ala-tRNA(Ala) + 116 Asn-tRNA(Asn) + 82 Gln-tRNA(Gln) + 84 Gly-tRNA(Gly) + 172 Lys-tRNA(Lys) + 94 Phe-tRNA(Phe) + 81 Pro-tRNA(Pro) + 185 Ser-tRNA(Ser) + 105 Thr-tRNA(Thr) + 121 Asp-tRNA(Asp) + 90 s_0428 + 119 s_0748 -> 8006 H+ + 4003 ADP + 8006 phosphate + 4003 GDP + 100 tRNA(Val), cytoplasmic + 121 tRNA(Ile), cytoplasmic + 221 tRNA(Leu), cytoplasmic + 21 tRNA(Trp), cytoplasmic + 53 tRNA(Met), cytoplasmic + 34 tRNA(Cys), cytoplasmic + 38 tRNA(His), cytoplasmic + 65 tRNA(Tyr), cytoplasmic + 99 tRNA(Ala), cytoplasmic + 116 tRNA(Asn), cytoplasmic + 82 tRNA(Gln), cytoplasmic + 84 tRNA(Gly), cytoplasmic + 172 tRNA(Lys), cytoplasmic + 94 tRNA(Phe), cytoplasmic + 81 tRNA(Pro), cytoplasmic + 185 tRNA(Ser), cytoplasmic + 105 tRNA(Thr), cytoplasmic + 121 tRNA(Asp), cytoplasmic + 90 s_1583 + 119 s_1591 + KLMA 50186 peptide  (cytoplasm)

17029. r_KLMA_50194_peptide_translation
   313 ATP + 626 H2O + 313 GTP + 15 Val-tRNA(Val) + 11 Ile-tRNA(Ile) + 11 Leu-tRNA(Leu) + 2 Met-tRNA(Met) + 3 His-tRNA(His) + 3 Tyr-tRNA(Tyr) + 8 Ala-tRNA(Ala) + 5 Asn-tRNA(Asn) + 6 Gln-tRNA(Gln) + 6 Gly-tRNA(Gly) + 22 Lys-tRNA(Lys) + 9 Phe-tRNA(Phe) + 6 Pro-tRNA(Pro) + 15 Ser-tRNA(Ser) + 7 Thr-tRNA(Thr) + 8 Asp-tRNA(Asp) + 12 s_0428 + 7 s_0748 -> 626 H+ + 313 ADP + 626 phosphate + 313 GDP + 15 tRNA(Val), cytoplasmic + 11 tRNA(Ile), cytoplasmic + 11 tRNA(Leu), cytoplasmic + 2 tRNA(Met), cytoplasmic + 3 tRNA(His), cytoplasmic + 3 tRNA(Tyr), cytoplasmic + 8 tRNA(Ala), cytoplasmic + 5 tRNA(Asn), cytoplasmic + 6 tRNA(Gln), cytoplasmic + 6 tRNA(Gly), cytoplasmic + 22 tRNA(Lys), cytoplasmic + 9 tRNA(Phe), cytoplasmic + 6 tRNA(Pro), cytoplasmic + 15 tRNA(Ser), cytoplasmic + 7 tRNA(Thr), cytoplasmic + 8 tRNA(Asp), cytoplasmic + 12 s_1583 + 7 s_1591 + KLMA 50194 peptide  (cytoplasm)

17030. r_KLMA_50200_peptide_translation
   625 ATP + 1250 H2O + 625 GTP + 36 Val-tRNA(Val) + 18 Ile-tRNA(Ile) + 22 Leu-tRNA(Leu) + Trp-tRNA(Trp) + 7 Met-tRNA(Met) + Cys-tRNA(Cys) + 3 His-tRNA(His) + 11 Tyr-tRNA(Tyr) + 38 Ala-tRNA(Ala) + 14 Asn-tRNA(Asn) + 7 Gln-tRNA(Gln) + 21 Gly-tRNA(Gly) + 20 Lys-tRNA(Lys) + 14 Phe-tRNA(Phe) + 14 Pro-tRNA(Pro) + 20 Ser-tRNA(Ser) + 11 Thr-tRNA(Thr) + 19 Asp-tRNA(Asp) + 10 s_0428 + 25 s_0748 -> 1250 H+ + 625 ADP + 1250 phosphate + 625 GDP + 36 tRNA(Val), cytoplasmic + 18 tRNA(Ile), cytoplasmic + 22 tRNA(Leu), cytoplasmic + tRNA(Trp), cytoplasmic + 7 tRNA(Met), cytoplasmic + tRNA(Cys), cytoplasmic + 3 tRNA(His), cytoplasmic + 11 tRNA(Tyr), cytoplasmic + 38 tRNA(Ala), cytoplasmic + 14 tRNA(Asn), cytoplasmic + 7 tRNA(Gln), cytoplasmic + 21 tRNA(Gly), cytoplasmic + 20 tRNA(Lys), cytoplasmic + 14 tRNA(Phe), cytoplasmic + 14 tRNA(Pro), cytoplasmic + 20 tRNA(Ser), cytoplasmic + 11 tRNA(Thr), cytoplasmic + 19 tRNA(Asp), cytoplasmic + 10 s_1583 + 25 s_1591 + KLMA 50200 peptide  (cytoplasm)

17031. r_KLMA_50208_peptide_translation
   2143 ATP + 4286 H2O + 2143 GTP + 41 Val-tRNA(Val) + 54 Ile-tRNA(Ile) + 107 Leu-tRNA(Leu) + 10 Trp-tRNA(Trp) + 25 Met-tRNA(Met) + 2 Cys-tRNA(Cys) + 10 His-tRNA(His) + 28 Tyr-tRNA(Tyr) + 60 Ala-tRNA(Ala) + 56 Asn-tRNA(Asn) + 38 Gln-tRNA(Gln) + 47 Gly-tRNA(Gly) + 117 Lys-tRNA(Lys) + 40 Phe-tRNA(Phe) + 27 Pro-tRNA(Pro) + 103 Ser-tRNA(Ser) + 50 Thr-tRNA(Thr) + 100 Asp-tRNA(Asp) + 34 s_0428 + 122 s_0748 -> 4286 H+ + 2143 ADP + 4286 phosphate + 2143 GDP + 41 tRNA(Val), cytoplasmic + 54 tRNA(Ile), cytoplasmic + 107 tRNA(Leu), cytoplasmic + 10 tRNA(Trp), cytoplasmic + 25 tRNA(Met), cytoplasmic + 2 tRNA(Cys), cytoplasmic + 10 tRNA(His), cytoplasmic + 28 tRNA(Tyr), cytoplasmic + 60 tRNA(Ala), cytoplasmic + 56 tRNA(Asn), cytoplasmic + 38 tRNA(Gln), cytoplasmic + 47 tRNA(Gly), cytoplasmic + 117 tRNA(Lys), cytoplasmic + 40 tRNA(Phe), cytoplasmic + 27 tRNA(Pro), cytoplasmic + 103 tRNA(Ser), cytoplasmic + 50 tRNA(Thr), cytoplasmic + 100 tRNA(Asp), cytoplasmic + 34 s_1583 + 122 s_1591 + KLMA 50208 peptide  (cytoplasm)

17032. r_KLMA_50210_peptide_translation
   219 ATP + 438 H2O + 219 GTP + 8 Val-tRNA(Val) + 4 Ile-tRNA(Ile) + 7 Leu-tRNA(Leu) + Trp-tRNA(Trp) + 4 Met-tRNA(Met) + 4 His-tRNA(His) + 3 Tyr-tRNA(Tyr) + 16 Ala-tRNA(Ala) + Asn-tRNA(Asn) + 4 Gln-tRNA(Gln) + 5 Gly-tRNA(Gly) + 19 Lys-tRNA(Lys) + 2 Phe-tRNA(Phe) + 4 Pro-tRNA(Pro) + 10 Ser-tRNA(Ser) + 2 Thr-tRNA(Thr) + 4 Asp-tRNA(Asp) + 6 s_0428 + 5 s_0748 -> 438 H+ + 219 ADP + 438 phosphate + 219 GDP + 8 tRNA(Val), cytoplasmic + 4 tRNA(Ile), cytoplasmic + 7 tRNA(Leu), cytoplasmic + tRNA(Trp), cytoplasmic + 4 tRNA(Met), cytoplasmic + 4 tRNA(His), cytoplasmic + 3 tRNA(Tyr), cytoplasmic + 16 tRNA(Ala), cytoplasmic + tRNA(Asn), cytoplasmic + 4 tRNA(Gln), cytoplasmic + 5 tRNA(Gly), cytoplasmic + 19 tRNA(Lys), cytoplasmic + 2 tRNA(Phe), cytoplasmic + 4 tRNA(Pro), cytoplasmic + 10 tRNA(Ser), cytoplasmic + 2 tRNA(Thr), cytoplasmic + 4 tRNA(Asp), cytoplasmic + 6 s_1583 + 5 s_1591 + KLMA 50210 peptide  (cytoplasm)

17033. r_KLMA_50245_peptide_translation
   729 ATP + 1458 H2O + 729 GTP + 36 Val-tRNA(Val) + 16 Ile-tRNA(Ile) + 27 Leu-tRNA(Leu) + 5 Trp-tRNA(Trp) + 5 Met-tRNA(Met) + Cys-tRNA(Cys) + 8 His-tRNA(His) + 6 Tyr-tRNA(Tyr) + 41 Ala-tRNA(Ala) + 18 Asn-tRNA(Asn) + 16 Gln-tRNA(Gln) + 26 Gly-tRNA(Gly) + 32 Lys-tRNA(Lys) + 9 Phe-tRNA(Phe) + 17 Pro-tRNA(Pro) + 33 Ser-tRNA(Ser) + 21 Thr-tRNA(Thr) + 10 Asp-tRNA(Asp) + 25 s_0428 + 12 s_0748 -> 1458 H+ + 729 ADP + 1458 phosphate + 729 GDP + 36 tRNA(Val), cytoplasmic + 16 tRNA(Ile), cytoplasmic + 27 tRNA(Leu), cytoplasmic + 5 tRNA(Trp), cytoplasmic + 5 tRNA(Met), cytoplasmic + tRNA(Cys), cytoplasmic + 8 tRNA(His), cytoplasmic + 6 tRNA(Tyr), cytoplasmic + 41 tRNA(Ala), cytoplasmic + 18 tRNA(Asn), cytoplasmic + 16 tRNA(Gln), cytoplasmic + 26 tRNA(Gly), cytoplasmic + 32 tRNA(Lys), cytoplasmic + 9 tRNA(Phe), cytoplasmic + 17 tRNA(Pro), cytoplasmic + 33 tRNA(Ser), cytoplasmic + 21 tRNA(Thr), cytoplasmic + 10 tRNA(Asp), cytoplasmic + 25 s_1583 + 12 s_1591 + KLMA 50245 peptide  (cytoplasm)

17034. r_KLMA_50262_peptide_translation
   263 ATP + 526 H2O + 263 GTP + 12 Val-tRNA(Val) + 12 Ile-tRNA(Ile) + 10 Leu-tRNA(Leu) + Trp-tRNA(Trp) + 4 Met-tRNA(Met) + Cys-tRNA(Cys) + 5 His-tRNA(His) + 4 Tyr-tRNA(Tyr) + 8 Ala-tRNA(Ala) + 7 Asn-tRNA(Asn) + 5 Gln-tRNA(Gln) + 10 Gly-tRNA(Gly) + 11 Lys-tRNA(Lys) + 5 Phe-tRNA(Phe) + 3 Pro-tRNA(Pro) + 8 Ser-tRNA(Ser) + 6 Thr-tRNA(Thr) + 5 Asp-tRNA(Asp) + 8 s_0428 + 6 s_0748 -> 526 H+ + 263 ADP + 526 phosphate + 263 GDP + 12 tRNA(Val), cytoplasmic + 12 tRNA(Ile), cytoplasmic + 10 tRNA(Leu), cytoplasmic + tRNA(Trp), cytoplasmic + 4 tRNA(Met), cytoplasmic + tRNA(Cys), cytoplasmic + 5 tRNA(His), cytoplasmic + 4 tRNA(Tyr), cytoplasmic + 8 tRNA(Ala), cytoplasmic + 7 tRNA(Asn), cytoplasmic + 5 tRNA(Gln), cytoplasmic + 10 tRNA(Gly), cytoplasmic + 11 tRNA(Lys), cytoplasmic + 5 tRNA(Phe), cytoplasmic + 3 tRNA(Pro), cytoplasmic + 8 tRNA(Ser), cytoplasmic + 6 tRNA(Thr), cytoplasmic + 5 tRNA(Asp), cytoplasmic + 8 s_1583 + 6 s_1591 + KLMA 50262 peptide  (cytoplasm)

17035. r_KLMA_50264_peptide_translation
   271 ATP + 542 H2O + 271 GTP + 11 Val-tRNA(Val) + 7 Ile-tRNA(Ile) + 6 Leu-tRNA(Leu) + 4 Met-tRNA(Met) + Cys-tRNA(Cys) + 2 His-tRNA(His) + Tyr-tRNA(Tyr) + 18 Ala-tRNA(Ala) + 3 Asn-tRNA(Asn) + 3 Gln-tRNA(Gln) + 15 Gly-tRNA(Gly) + 9 Lys-tRNA(Lys) + 4 Phe-tRNA(Phe) + 5 Pro-tRNA(Pro) + 9 Ser-tRNA(Ser) + 10 Thr-tRNA(Thr) + 8 Asp-tRNA(Asp) + 15 s_0428 + 4 s_0748 -> 542 H+ + 271 ADP + 542 phosphate + 271 GDP + 11 tRNA(Val), cytoplasmic + 7 tRNA(Ile), cytoplasmic + 6 tRNA(Leu), cytoplasmic + 4 tRNA(Met), cytoplasmic + tRNA(Cys), cytoplasmic + 2 tRNA(His), cytoplasmic + tRNA(Tyr), cytoplasmic + 18 tRNA(Ala), cytoplasmic + 3 tRNA(Asn), cytoplasmic + 3 tRNA(Gln), cytoplasmic + 15 tRNA(Gly), cytoplasmic + 9 tRNA(Lys), cytoplasmic + 4 tRNA(Phe), cytoplasmic + 5 tRNA(Pro), cytoplasmic + 9 tRNA(Ser), cytoplasmic + 10 tRNA(Thr), cytoplasmic + 8 tRNA(Asp), cytoplasmic + 15 s_1583 + 4 s_1591 + KLMA 50264 peptide  (cytoplasm)

17036. r_KLMA_50288_peptide_translation
   215 ATP + 430 H2O + 215 GTP + 7 Val-tRNA(Val) + 4 Ile-tRNA(Ile) + 11 Leu-tRNA(Leu) + Trp-tRNA(Trp) + 2 Met-tRNA(Met) + 3 His-tRNA(His) + 11 Tyr-tRNA(Tyr) + 4 Ala-tRNA(Ala) + 4 Asn-tRNA(Asn) + 8 Gln-tRNA(Gln) + 5 Gly-tRNA(Gly) + 12 Lys-tRNA(Lys) + 4 Phe-tRNA(Phe) + 5 Pro-tRNA(Pro) + 5 Ser-tRNA(Ser) + 6 Thr-tRNA(Thr) + 4 Asp-tRNA(Asp) + 3 s_0428 + 8 s_0748 -> 430 H+ + 215 ADP + 430 phosphate + 215 GDP + 7 tRNA(Val), cytoplasmic + 4 tRNA(Ile), cytoplasmic + 11 tRNA(Leu), cytoplasmic + tRNA(Trp), cytoplasmic + 2 tRNA(Met), cytoplasmic + 3 tRNA(His), cytoplasmic + 11 tRNA(Tyr), cytoplasmic + 4 tRNA(Ala), cytoplasmic + 4 tRNA(Asn), cytoplasmic + 8 tRNA(Gln), cytoplasmic + 5 tRNA(Gly), cytoplasmic + 12 tRNA(Lys), cytoplasmic + 4 tRNA(Phe), cytoplasmic + 5 tRNA(Pro), cytoplasmic + 5 tRNA(Ser), cytoplasmic + 6 tRNA(Thr), cytoplasmic + 4 tRNA(Asp), cytoplasmic + 3 s_1583 + 8 s_1591 + KLMA 50288 peptide  (cytoplasm)

17037. r_KLMA_50291_peptide_translation
   3471 ATP + 6942 H2O + 3471 GTP + 146 Val-tRNA(Val) + 122 Ile-tRNA(Ile) + 145 Leu-tRNA(Leu) + 10 Trp-tRNA(Trp) + 23 Met-tRNA(Met) + 11 Cys-tRNA(Cys) + 29 His-tRNA(His) + 34 Tyr-tRNA(Tyr) + 95 Ala-tRNA(Ala) + 89 Asn-tRNA(Asn) + 61 Gln-tRNA(Gln) + 86 Gly-tRNA(Gly) + 185 Lys-tRNA(Lys) + 72 Phe-tRNA(Phe) + 48 Pro-tRNA(Pro) + 156 Ser-tRNA(Ser) + 95 Thr-tRNA(Thr) + 130 Asp-tRNA(Asp) + 55 s_0428 + 143 s_0748 -> 6942 H+ + 3471 ADP + 6942 phosphate + 3471 GDP + 146 tRNA(Val), cytoplasmic + 122 tRNA(Ile), cytoplasmic + 145 tRNA(Leu), cytoplasmic + 10 tRNA(Trp), cytoplasmic + 23 tRNA(Met), cytoplasmic + 11 tRNA(Cys), cytoplasmic + 29 tRNA(His), cytoplasmic + 34 tRNA(Tyr), cytoplasmic + 95 tRNA(Ala), cytoplasmic + 89 tRNA(Asn), cytoplasmic + 61 tRNA(Gln), cytoplasmic + 86 tRNA(Gly), cytoplasmic + 185 tRNA(Lys), cytoplasmic + 72 tRNA(Phe), cytoplasmic + 48 tRNA(Pro), cytoplasmic + 156 tRNA(Ser), cytoplasmic + 95 tRNA(Thr), cytoplasmic + 130 tRNA(Asp), cytoplasmic + 55 s_1583 + 143 s_1591 + KLMA 50291 peptide  (cytoplasm)

17038. r_KLMA_50311_peptide_translation
   1035 ATP + 2070 H2O + 1035 GTP + 25 Val-tRNA(Val) + 29 Ile-tRNA(Ile) + 55 Leu-tRNA(Leu) + 2 Trp-tRNA(Trp) + 7 Met-tRNA(Met) + 3 Cys-tRNA(Cys) + 9 His-tRNA(His) + 15 Tyr-tRNA(Tyr) + 39 Ala-tRNA(Ala) + 23 Asn-tRNA(Asn) + 20 Gln-tRNA(Gln) + 26 Gly-tRNA(Gly) + 74 Lys-tRNA(Lys) + 17 Phe-tRNA(Phe) + 15 Pro-tRNA(Pro) + 37 Ser-tRNA(Ser) + 17 Thr-tRNA(Thr) + 34 Asp-tRNA(Asp) + 18 s_0428 + 52 s_0748 -> 2070 H+ + 1035 ADP + 2070 phosphate + 1035 GDP + 25 tRNA(Val), cytoplasmic + 29 tRNA(Ile), cytoplasmic + 55 tRNA(Leu), cytoplasmic + 2 tRNA(Trp), cytoplasmic + 7 tRNA(Met), cytoplasmic + 3 tRNA(Cys), cytoplasmic + 9 tRNA(His), cytoplasmic + 15 tRNA(Tyr), cytoplasmic + 39 tRNA(Ala), cytoplasmic + 23 tRNA(Asn), cytoplasmic + 20 tRNA(Gln), cytoplasmic + 26 tRNA(Gly), cytoplasmic + 74 tRNA(Lys), cytoplasmic + 17 tRNA(Phe), cytoplasmic + 15 tRNA(Pro), cytoplasmic + 37 tRNA(Ser), cytoplasmic + 17 tRNA(Thr), cytoplasmic + 34 tRNA(Asp), cytoplasmic + 18 s_1583 + 52 s_1591 + KLMA 50311 peptide  (cytoplasm)

17039. r_KLMA_50356_peptide_translation
   1475 ATP + 2950 H2O + 1475 GTP + 62 Val-tRNA(Val) + 45 Ile-tRNA(Ile) + 71 Leu-tRNA(Leu) + 16 Trp-tRNA(Trp) + 15 Met-tRNA(Met) + 15 Cys-tRNA(Cys) + 13 His-tRNA(His) + 15 Tyr-tRNA(Tyr) + 30 Ala-tRNA(Ala) + 40 Asn-tRNA(Asn) + 25 Gln-tRNA(Gln) + 44 Gly-tRNA(Gly) + 56 Lys-tRNA(Lys) + 29 Phe-tRNA(Phe) + 19 Pro-tRNA(Pro) + 61 Ser-tRNA(Ser) + 50 Thr-tRNA(Thr) + 53 Asp-tRNA(Asp) + 32 s_0428 + 46 s_0748 -> 2950 H+ + 1475 ADP + 2950 phosphate + 1475 GDP + 62 tRNA(Val), cytoplasmic + 45 tRNA(Ile), cytoplasmic + 71 tRNA(Leu), cytoplasmic + 16 tRNA(Trp), cytoplasmic + 15 tRNA(Met), cytoplasmic + 15 tRNA(Cys), cytoplasmic + 13 tRNA(His), cytoplasmic + 15 tRNA(Tyr), cytoplasmic + 30 tRNA(Ala), cytoplasmic + 40 tRNA(Asn), cytoplasmic + 25 tRNA(Gln), cytoplasmic + 44 tRNA(Gly), cytoplasmic + 56 tRNA(Lys), cytoplasmic + 29 tRNA(Phe), cytoplasmic + 19 tRNA(Pro), cytoplasmic + 61 tRNA(Ser), cytoplasmic + 50 tRNA(Thr), cytoplasmic + 53 tRNA(Asp), cytoplasmic + 32 s_1583 + 46 s_1591 + KLMA 50356 peptide  (cytoplasm)

17040. r_KLMA_50378_peptide_translation
   1061 ATP + 2122 H2O + 1061 GTP + 28 Val-tRNA(Val) + 25 Ile-tRNA(Ile) + 48 Leu-tRNA(Leu) + 5 Trp-tRNA(Trp) + 8 Met-tRNA(Met) + 2 Cys-tRNA(Cys) + 2 His-tRNA(His) + 13 Tyr-tRNA(Tyr) + 56 Ala-tRNA(Ala) + 26 Asn-tRNA(Asn) + 28 Gln-tRNA(Gln) + 29 Gly-tRNA(Gly) + 50 Lys-tRNA(Lys) + 13 Phe-tRNA(Phe) + 23 Pro-tRNA(Pro) + 40 Ser-tRNA(Ser) + 27 Thr-tRNA(Thr) + 32 Asp-tRNA(Asp) + 32 s_0428 + 43 s_0748 -> 2122 H+ + 1061 ADP + 2122 phosphate + 1061 GDP + 28 tRNA(Val), cytoplasmic + 25 tRNA(Ile), cytoplasmic + 48 tRNA(Leu), cytoplasmic + 5 tRNA(Trp), cytoplasmic + 8 tRNA(Met), cytoplasmic + 2 tRNA(Cys), cytoplasmic + 2 tRNA(His), cytoplasmic + 13 tRNA(Tyr), cytoplasmic + 56 tRNA(Ala), cytoplasmic + 26 tRNA(Asn), cytoplasmic + 28 tRNA(Gln), cytoplasmic + 29 tRNA(Gly), cytoplasmic + 50 tRNA(Lys), cytoplasmic + 13 tRNA(Phe), cytoplasmic + 23 tRNA(Pro), cytoplasmic + 40 tRNA(Ser), cytoplasmic + 27 tRNA(Thr), cytoplasmic + 32 tRNA(Asp), cytoplasmic + 32 s_1583 + 43 s_1591 + KLMA 50378 peptide  (cytoplasm)

17041. r_KLMA_50385_peptide_translation
   489 ATP + 978 H2O + 489 GTP + 16 Val-tRNA(Val) + 11 Ile-tRNA(Ile) + 14 Leu-tRNA(Leu) + 3 Trp-tRNA(Trp) + 6 Met-tRNA(Met) + 3 His-tRNA(His) + 9 Tyr-tRNA(Tyr) + 11 Ala-tRNA(Ala) + 14 Asn-tRNA(Asn) + 11 Gln-tRNA(Gln) + 12 Gly-tRNA(Gly) + 35 Lys-tRNA(Lys) + 6 Phe-tRNA(Phe) + 4 Pro-tRNA(Pro) + 18 Ser-tRNA(Ser) + 7 Thr-tRNA(Thr) + 19 Asp-tRNA(Asp) + 17 s_0428 + 28 s_0748 -> 978 H+ + 489 ADP + 978 phosphate + 489 GDP + 16 tRNA(Val), cytoplasmic + 11 tRNA(Ile), cytoplasmic + 14 tRNA(Leu), cytoplasmic + 3 tRNA(Trp), cytoplasmic + 6 tRNA(Met), cytoplasmic + 3 tRNA(His), cytoplasmic + 9 tRNA(Tyr), cytoplasmic + 11 tRNA(Ala), cytoplasmic + 14 tRNA(Asn), cytoplasmic + 11 tRNA(Gln), cytoplasmic + 12 tRNA(Gly), cytoplasmic + 35 tRNA(Lys), cytoplasmic + 6 tRNA(Phe), cytoplasmic + 4 tRNA(Pro), cytoplasmic + 18 tRNA(Ser), cytoplasmic + 7 tRNA(Thr), cytoplasmic + 19 tRNA(Asp), cytoplasmic + 17 s_1583 + 28 s_1591 + KLMA 50385 peptide  (cytoplasm)

17042. r_KLMA_50418_peptide_translation
   819 ATP + 1638 H2O + 819 GTP + 20 Val-tRNA(Val) + 21 Ile-tRNA(Ile) + 48 Leu-tRNA(Leu) + 3 Trp-tRNA(Trp) + 8 Met-tRNA(Met) + 2 Cys-tRNA(Cys) + 8 His-tRNA(His) + 24 Tyr-tRNA(Tyr) + 31 Ala-tRNA(Ala) + 15 Asn-tRNA(Asn) + 14 Gln-tRNA(Gln) + 18 Gly-tRNA(Gly) + 32 Lys-tRNA(Lys) + 15 Phe-tRNA(Phe) + 11 Pro-tRNA(Pro) + 29 Ser-tRNA(Ser) + 27 Thr-tRNA(Thr) + 24 Asp-tRNA(Asp) + 18 s_0428 + 41 s_0748 -> 1638 H+ + 819 ADP + 1638 phosphate + 819 GDP + 20 tRNA(Val), cytoplasmic + 21 tRNA(Ile), cytoplasmic + 48 tRNA(Leu), cytoplasmic + 3 tRNA(Trp), cytoplasmic + 8 tRNA(Met), cytoplasmic + 2 tRNA(Cys), cytoplasmic + 8 tRNA(His), cytoplasmic + 24 tRNA(Tyr), cytoplasmic + 31 tRNA(Ala), cytoplasmic + 15 tRNA(Asn), cytoplasmic + 14 tRNA(Gln), cytoplasmic + 18 tRNA(Gly), cytoplasmic + 32 tRNA(Lys), cytoplasmic + 15 tRNA(Phe), cytoplasmic + 11 tRNA(Pro), cytoplasmic + 29 tRNA(Ser), cytoplasmic + 27 tRNA(Thr), cytoplasmic + 24 tRNA(Asp), cytoplasmic + 18 s_1583 + 41 s_1591 + KLMA 50418 peptide  (cytoplasm)

17043. r_KLMA_50424_peptide_translation
   2417 ATP + 4834 H2O + 2417 GTP + 74 Val-tRNA(Val) + 65 Ile-tRNA(Ile) + 142 Leu-tRNA(Leu) + 8 Trp-tRNA(Trp) + 18 Met-tRNA(Met) + 16 Cys-tRNA(Cys) + 24 His-tRNA(His) + 47 Tyr-tRNA(Tyr) + 59 Ala-tRNA(Ala) + 62 Asn-tRNA(Asn) + 48 Gln-tRNA(Gln) + 52 Gly-tRNA(Gly) + 110 Lys-tRNA(Lys) + 73 Phe-tRNA(Phe) + 52 Pro-tRNA(Pro) + 116 Ser-tRNA(Ser) + 63 Thr-tRNA(Thr) + 53 Asp-tRNA(Asp) + 34 s_0428 + 92 s_0748 -> 4834 H+ + 2417 ADP + 4834 phosphate + 2417 GDP + 74 tRNA(Val), cytoplasmic + 65 tRNA(Ile), cytoplasmic + 142 tRNA(Leu), cytoplasmic + 8 tRNA(Trp), cytoplasmic + 18 tRNA(Met), cytoplasmic + 16 tRNA(Cys), cytoplasmic + 24 tRNA(His), cytoplasmic + 47 tRNA(Tyr), cytoplasmic + 59 tRNA(Ala), cytoplasmic + 62 tRNA(Asn), cytoplasmic + 48 tRNA(Gln), cytoplasmic + 52 tRNA(Gly), cytoplasmic + 110 tRNA(Lys), cytoplasmic + 73 tRNA(Phe), cytoplasmic + 52 tRNA(Pro), cytoplasmic + 116 tRNA(Ser), cytoplasmic + 63 tRNA(Thr), cytoplasmic + 53 tRNA(Asp), cytoplasmic + 34 s_1583 + 92 s_1591 + KLMA 50424 peptide  (cytoplasm)

17044. r_KLMA_50430_peptide_translation
   1797 ATP + 3594 H2O + 1797 GTP + 54 Val-tRNA(Val) + 34 Ile-tRNA(Ile) + 75 Leu-tRNA(Leu) + 3 Trp-tRNA(Trp) + 20 Met-tRNA(Met) + 2 Cys-tRNA(Cys) + 9 His-tRNA(His) + 11 Tyr-tRNA(Tyr) + 69 Ala-tRNA(Ala) + 36 Asn-tRNA(Asn) + 48 Gln-tRNA(Gln) + 52 Gly-tRNA(Gly) + 97 Lys-tRNA(Lys) + 46 Phe-tRNA(Phe) + 31 Pro-tRNA(Pro) + 65 Ser-tRNA(Ser) + 35 Thr-tRNA(Thr) + 76 Asp-tRNA(Asp) + 49 s_0428 + 86 s_0748 -> 3594 H+ + 1797 ADP + 3594 phosphate + 1797 GDP + 54 tRNA(Val), cytoplasmic + 34 tRNA(Ile), cytoplasmic + 75 tRNA(Leu), cytoplasmic + 3 tRNA(Trp), cytoplasmic + 20 tRNA(Met), cytoplasmic + 2 tRNA(Cys), cytoplasmic + 9 tRNA(His), cytoplasmic + 11 tRNA(Tyr), cytoplasmic + 69 tRNA(Ala), cytoplasmic + 36 tRNA(Asn), cytoplasmic + 48 tRNA(Gln), cytoplasmic + 52 tRNA(Gly), cytoplasmic + 97 tRNA(Lys), cytoplasmic + 46 tRNA(Phe), cytoplasmic + 31 tRNA(Pro), cytoplasmic + 65 tRNA(Ser), cytoplasmic + 35 tRNA(Thr), cytoplasmic + 76 tRNA(Asp), cytoplasmic + 49 s_1583 + 86 s_1591 + KLMA 50430 peptide  (cytoplasm)

17045. r_KLMA_50445_peptide_translation
   1211 ATP + 2422 H2O + 1211 GTP + 35 Val-tRNA(Val) + 29 Ile-tRNA(Ile) + 57 Leu-tRNA(Leu) + 4 Trp-tRNA(Trp) + 8 Met-tRNA(Met) + 4 Cys-tRNA(Cys) + 8 His-tRNA(His) + 23 Tyr-tRNA(Tyr) + 38 Ala-tRNA(Ala) + 24 Asn-tRNA(Asn) + 28 Gln-tRNA(Gln) + 25 Gly-tRNA(Gly) + 70 Lys-tRNA(Lys) + 22 Phe-tRNA(Phe) + 25 Pro-tRNA(Pro) + 36 Ser-tRNA(Ser) + 22 Thr-tRNA(Thr) + 50 Asp-tRNA(Asp) + 28 s_0428 + 69 s_0748 -> 2422 H+ + 1211 ADP + 2422 phosphate + 1211 GDP + 35 tRNA(Val), cytoplasmic + 29 tRNA(Ile), cytoplasmic + 57 tRNA(Leu), cytoplasmic + 4 tRNA(Trp), cytoplasmic + 8 tRNA(Met), cytoplasmic + 4 tRNA(Cys), cytoplasmic + 8 tRNA(His), cytoplasmic + 23 tRNA(Tyr), cytoplasmic + 38 tRNA(Ala), cytoplasmic + 24 tRNA(Asn), cytoplasmic + 28 tRNA(Gln), cytoplasmic + 25 tRNA(Gly), cytoplasmic + 70 tRNA(Lys), cytoplasmic + 22 tRNA(Phe), cytoplasmic + 25 tRNA(Pro), cytoplasmic + 36 tRNA(Ser), cytoplasmic + 22 tRNA(Thr), cytoplasmic + 50 tRNA(Asp), cytoplasmic + 28 s_1583 + 69 s_1591 + KLMA 50445 peptide  (cytoplasm)

17046. r_KLMA_50466_peptide_translation
   863 ATP + 1726 H2O + 863 GTP + 43 Val-tRNA(Val) + 24 Ile-tRNA(Ile) + 36 Leu-tRNA(Leu) + 8 Trp-tRNA(Trp) + 15 Met-tRNA(Met) + 10 Cys-tRNA(Cys) + 11 His-tRNA(His) + 5 Tyr-tRNA(Tyr) + 25 Ala-tRNA(Ala) + 30 Asn-tRNA(Asn) + 12 Gln-tRNA(Gln) + 39 Gly-tRNA(Gly) + 19 Lys-tRNA(Lys) + 18 Phe-tRNA(Phe) + 16 Pro-tRNA(Pro) + 34 Ser-tRNA(Ser) + 20 Thr-tRNA(Thr) + 28 Asp-tRNA(Asp) + 3 s_0428 + 35 s_0748 -> 1726 H+ + 863 ADP + 1726 phosphate + 863 GDP + 43 tRNA(Val), cytoplasmic + 24 tRNA(Ile), cytoplasmic + 36 tRNA(Leu), cytoplasmic + 8 tRNA(Trp), cytoplasmic + 15 tRNA(Met), cytoplasmic + 10 tRNA(Cys), cytoplasmic + 11 tRNA(His), cytoplasmic + 5 tRNA(Tyr), cytoplasmic + 25 tRNA(Ala), cytoplasmic + 30 tRNA(Asn), cytoplasmic + 12 tRNA(Gln), cytoplasmic + 39 tRNA(Gly), cytoplasmic + 19 tRNA(Lys), cytoplasmic + 18 tRNA(Phe), cytoplasmic + 16 tRNA(Pro), cytoplasmic + 34 tRNA(Ser), cytoplasmic + 20 tRNA(Thr), cytoplasmic + 28 tRNA(Asp), cytoplasmic + 3 s_1583 + 35 s_1591 + KLMA 50466 peptide  (cytoplasm)

17047. r_KLMA_50473_peptide_translation
   511 ATP + 1022 H2O + 511 GTP + 19 Val-tRNA(Val) + 18 Ile-tRNA(Ile) + 16 Leu-tRNA(Leu) + Trp-tRNA(Trp) + 3 Met-tRNA(Met) + 10 His-tRNA(His) + 7 Tyr-tRNA(Tyr) + 24 Ala-tRNA(Ala) + 12 Asn-tRNA(Asn) + 8 Gln-tRNA(Gln) + 35 Gly-tRNA(Gly) + 20 Lys-tRNA(Lys) + 5 Phe-tRNA(Phe) + 11 Pro-tRNA(Pro) + 14 Ser-tRNA(Ser) + 10 Thr-tRNA(Thr) + 9 Asp-tRNA(Asp) + 25 s_0428 + 8 s_0748 -> 1022 H+ + 511 ADP + 1022 phosphate + 511 GDP + 19 tRNA(Val), cytoplasmic + 18 tRNA(Ile), cytoplasmic + 16 tRNA(Leu), cytoplasmic + tRNA(Trp), cytoplasmic + 3 tRNA(Met), cytoplasmic + 10 tRNA(His), cytoplasmic + 7 tRNA(Tyr), cytoplasmic + 24 tRNA(Ala), cytoplasmic + 12 tRNA(Asn), cytoplasmic + 8 tRNA(Gln), cytoplasmic + 35 tRNA(Gly), cytoplasmic + 20 tRNA(Lys), cytoplasmic + 5 tRNA(Phe), cytoplasmic + 11 tRNA(Pro), cytoplasmic + 14 tRNA(Ser), cytoplasmic + 10 tRNA(Thr), cytoplasmic + 9 tRNA(Asp), cytoplasmic + 25 s_1583 + 8 s_1591 + KLMA 50473 peptide  (cytoplasm)

17048. r_KLMA_50474_peptide_translation
   137 ATP + 274 H2O + 137 GTP + Val-tRNA(Val) + Ile-tRNA(Ile) + 3 Leu-tRNA(Leu) + 3 Met-tRNA(Met) + 5 His-tRNA(His) + 2 Tyr-tRNA(Tyr) + 11 Ala-tRNA(Ala) + 4 Asn-tRNA(Asn) + Gln-tRNA(Gln) + 3 Gly-tRNA(Gly) + 15 Lys-tRNA(Lys) + 3 Phe-tRNA(Phe) + 2 Pro-tRNA(Pro) + 2 Ser-tRNA(Ser) + 4 Thr-tRNA(Thr) + Asp-tRNA(Asp) + 4 s_0428 + 3 s_0748 -> 274 H+ + 137 ADP + 274 phosphate + 137 GDP + tRNA(Val), cytoplasmic + tRNA(Ile), cytoplasmic + 3 tRNA(Leu), cytoplasmic + 3 tRNA(Met), cytoplasmic + 5 tRNA(His), cytoplasmic + 2 tRNA(Tyr), cytoplasmic + 11 tRNA(Ala), cytoplasmic + 4 tRNA(Asn), cytoplasmic + tRNA(Gln), cytoplasmic + 3 tRNA(Gly), cytoplasmic + 15 tRNA(Lys), cytoplasmic + 3 tRNA(Phe), cytoplasmic + 2 tRNA(Pro), cytoplasmic + 2 tRNA(Ser), cytoplasmic + 4 tRNA(Thr), cytoplasmic + tRNA(Asp), cytoplasmic + 4 s_1583 + 3 s_1591 + KLMA 50474 peptide  (cytoplasm)

17049. r_KLMA_50487_peptide_translation
   1875 ATP + 3750 H2O + 1875 GTP + 75 Val-tRNA(Val) + 55 Ile-tRNA(Ile) + 97 Leu-tRNA(Leu) + 19 Trp-tRNA(Trp) + 19 Met-tRNA(Met) + 13 Cys-tRNA(Cys) + 20 His-tRNA(His) + 17 Tyr-tRNA(Tyr) + 47 Ala-tRNA(Ala) + 38 Asn-tRNA(Asn) + 34 Gln-tRNA(Gln) + 55 Gly-tRNA(Gly) + 85 Lys-tRNA(Lys) + 38 Phe-tRNA(Phe) + 20 Pro-tRNA(Pro) + 78 Ser-tRNA(Ser) + 56 Thr-tRNA(Thr) + 67 Asp-tRNA(Asp) + 36 s_0428 + 68 s_0748 -> 3750 H+ + 1875 ADP + 3750 phosphate + 1875 GDP + 75 tRNA(Val), cytoplasmic + 55 tRNA(Ile), cytoplasmic + 97 tRNA(Leu), cytoplasmic + 19 tRNA(Trp), cytoplasmic + 19 tRNA(Met), cytoplasmic + 13 tRNA(Cys), cytoplasmic + 20 tRNA(His), cytoplasmic + 17 tRNA(Tyr), cytoplasmic + 47 tRNA(Ala), cytoplasmic + 38 tRNA(Asn), cytoplasmic + 34 tRNA(Gln), cytoplasmic + 55 tRNA(Gly), cytoplasmic + 85 tRNA(Lys), cytoplasmic + 38 tRNA(Phe), cytoplasmic + 20 tRNA(Pro), cytoplasmic + 78 tRNA(Ser), cytoplasmic + 56 tRNA(Thr), cytoplasmic + 67 tRNA(Asp), cytoplasmic + 36 s_1583 + 68 s_1591 + KLMA 50487 peptide  (cytoplasm)

17050. r_KLMA_50559_peptide_translation
   305 ATP + 610 H2O + 305 GTP + 9 Val-tRNA(Val) + 9 Ile-tRNA(Ile) + 14 Leu-tRNA(Leu) + 2 Met-tRNA(Met) + 4 Cys-tRNA(Cys) + 5 His-tRNA(His) + 5 Tyr-tRNA(Tyr) + 5 Ala-tRNA(Ala) + 5 Asn-tRNA(Asn) + 7 Gln-tRNA(Gln) + 13 Gly-tRNA(Gly) + 25 Lys-tRNA(Lys) + 4 Phe-tRNA(Phe) + 4 Pro-tRNA(Pro) + 7 Ser-tRNA(Ser) + 12 Thr-tRNA(Thr) + 8 Asp-tRNA(Asp) + 7 s_0428 + 7 s_0748 -> 610 H+ + 305 ADP + 610 phosphate + 305 GDP + 9 tRNA(Val), cytoplasmic + 9 tRNA(Ile), cytoplasmic + 14 tRNA(Leu), cytoplasmic + 2 tRNA(Met), cytoplasmic + 4 tRNA(Cys), cytoplasmic + 5 tRNA(His), cytoplasmic + 5 tRNA(Tyr), cytoplasmic + 5 tRNA(Ala), cytoplasmic + 5 tRNA(Asn), cytoplasmic + 7 tRNA(Gln), cytoplasmic + 13 tRNA(Gly), cytoplasmic + 25 tRNA(Lys), cytoplasmic + 4 tRNA(Phe), cytoplasmic + 4 tRNA(Pro), cytoplasmic + 7 tRNA(Ser), cytoplasmic + 12 tRNA(Thr), cytoplasmic + 8 tRNA(Asp), cytoplasmic + 7 s_1583 + 7 s_1591 + KLMA 50559 peptide  (cytoplasm)

17051. r_KLMA_50616_peptide_translation
   1521 ATP + 3042 H2O + 1521 GTP + 32 Val-tRNA(Val) + 44 Ile-tRNA(Ile) + 57 Leu-tRNA(Leu) + 2 Trp-tRNA(Trp) + 17 Met-tRNA(Met) + 6 Cys-tRNA(Cys) + 16 His-tRNA(His) + 26 Tyr-tRNA(Tyr) + 23 Ala-tRNA(Ala) + 55 Asn-tRNA(Asn) + 32 Gln-tRNA(Gln) + 42 Gly-tRNA(Gly) + 75 Lys-tRNA(Lys) + 28 Phe-tRNA(Phe) + 26 Pro-tRNA(Pro) + 66 Ser-tRNA(Ser) + 42 Thr-tRNA(Thr) + 61 Asp-tRNA(Asp) + 37 s_0428 + 73 s_0748 -> 3042 H+ + 1521 ADP + 3042 phosphate + 1521 GDP + 32 tRNA(Val), cytoplasmic + 44 tRNA(Ile), cytoplasmic + 57 tRNA(Leu), cytoplasmic + 2 tRNA(Trp), cytoplasmic + 17 tRNA(Met), cytoplasmic + 6 tRNA(Cys), cytoplasmic + 16 tRNA(His), cytoplasmic + 26 tRNA(Tyr), cytoplasmic + 23 tRNA(Ala), cytoplasmic + 55 tRNA(Asn), cytoplasmic + 32 tRNA(Gln), cytoplasmic + 42 tRNA(Gly), cytoplasmic + 75 tRNA(Lys), cytoplasmic + 28 tRNA(Phe), cytoplasmic + 26 tRNA(Pro), cytoplasmic + 66 tRNA(Ser), cytoplasmic + 42 tRNA(Thr), cytoplasmic + 61 tRNA(Asp), cytoplasmic + 37 s_1583 + 73 s_1591 + KLMA 50616 peptide  (cytoplasm)

17052. r_KLMA_50618_peptide_translation
   1231 ATP + 2462 H2O + 1231 GTP + 17 Val-tRNA(Val) + 29 Ile-tRNA(Ile) + 44 Leu-tRNA(Leu) + 5 Trp-tRNA(Trp) + 15 Met-tRNA(Met) + 7 Cys-tRNA(Cys) + 10 His-tRNA(His) + 26 Tyr-tRNA(Tyr) + 36 Ala-tRNA(Ala) + 48 Asn-tRNA(Asn) + 19 Gln-tRNA(Gln) + 17 Gly-tRNA(Gly) + 76 Lys-tRNA(Lys) + 25 Phe-tRNA(Phe) + 6 Pro-tRNA(Pro) + 58 Ser-tRNA(Ser) + 31 Thr-tRNA(Thr) + 59 Asp-tRNA(Asp) + 28 s_0428 + 59 s_0748 -> 2462 H+ + 1231 ADP + 2462 phosphate + 1231 GDP + 17 tRNA(Val), cytoplasmic + 29 tRNA(Ile), cytoplasmic + 44 tRNA(Leu), cytoplasmic + 5 tRNA(Trp), cytoplasmic + 15 tRNA(Met), cytoplasmic + 7 tRNA(Cys), cytoplasmic + 10 tRNA(His), cytoplasmic + 26 tRNA(Tyr), cytoplasmic + 36 tRNA(Ala), cytoplasmic + 48 tRNA(Asn), cytoplasmic + 19 tRNA(Gln), cytoplasmic + 17 tRNA(Gly), cytoplasmic + 76 tRNA(Lys), cytoplasmic + 25 tRNA(Phe), cytoplasmic + 6 tRNA(Pro), cytoplasmic + 58 tRNA(Ser), cytoplasmic + 31 tRNA(Thr), cytoplasmic + 59 tRNA(Asp), cytoplasmic + 28 s_1583 + 59 s_1591 + KLMA 50618 peptide  (cytoplasm)

17053. r_KLMA_60008_peptide_translation
   1813 ATP + 3626 H2O + 1813 GTP + 36 Val-tRNA(Val) + 68 Ile-tRNA(Ile) + 110 Leu-tRNA(Leu) + 7 Trp-tRNA(Trp) + 30 Met-tRNA(Met) + 6 Cys-tRNA(Cys) + 20 His-tRNA(His) + 40 Tyr-tRNA(Tyr) + 33 Ala-tRNA(Ala) + 62 Asn-tRNA(Asn) + 26 Gln-tRNA(Gln) + 33 Gly-tRNA(Gly) + 59 Lys-tRNA(Lys) + 64 Phe-tRNA(Phe) + 29 Pro-tRNA(Pro) + 66 Ser-tRNA(Ser) + 45 Thr-tRNA(Thr) + 55 Asp-tRNA(Asp) + 50 s_0428 + 67 s_0748 -> 3626 H+ + 1813 ADP + 3626 phosphate + 1813 GDP + 36 tRNA(Val), cytoplasmic + 68 tRNA(Ile), cytoplasmic + 110 tRNA(Leu), cytoplasmic + 7 tRNA(Trp), cytoplasmic + 30 tRNA(Met), cytoplasmic + 6 tRNA(Cys), cytoplasmic + 20 tRNA(His), cytoplasmic + 40 tRNA(Tyr), cytoplasmic + 33 tRNA(Ala), cytoplasmic + 62 tRNA(Asn), cytoplasmic + 26 tRNA(Gln), cytoplasmic + 33 tRNA(Gly), cytoplasmic + 59 tRNA(Lys), cytoplasmic + 64 tRNA(Phe), cytoplasmic + 29 tRNA(Pro), cytoplasmic + 66 tRNA(Ser), cytoplasmic + 45 tRNA(Thr), cytoplasmic + 55 tRNA(Asp), cytoplasmic + 50 s_1583 + 67 s_1591 + KLMA 60008 peptide  (cytoplasm)

17054. r_KLMA_60025_peptide_translation
   325 ATP + 650 H2O + 325 GTP + 7 Val-tRNA(Val) + 7 Ile-tRNA(Ile) + 19 Leu-tRNA(Leu) + 5 Met-tRNA(Met) + 3 His-tRNA(His) + 3 Tyr-tRNA(Tyr) + 9 Ala-tRNA(Ala) + 6 Asn-tRNA(Asn) + 13 Gln-tRNA(Gln) + 12 Gly-tRNA(Gly) + 21 Lys-tRNA(Lys) + Phe-tRNA(Phe) + 5 Pro-tRNA(Pro) + 15 Ser-tRNA(Ser) + 9 Thr-tRNA(Thr) + 5 Asp-tRNA(Asp) + 11 s_0428 + 11 s_0748 -> 650 H+ + 325 ADP + 650 phosphate + 325 GDP + 7 tRNA(Val), cytoplasmic + 7 tRNA(Ile), cytoplasmic + 19 tRNA(Leu), cytoplasmic + 5 tRNA(Met), cytoplasmic + 3 tRNA(His), cytoplasmic + 3 tRNA(Tyr), cytoplasmic + 9 tRNA(Ala), cytoplasmic + 6 tRNA(Asn), cytoplasmic + 13 tRNA(Gln), cytoplasmic + 12 tRNA(Gly), cytoplasmic + 21 tRNA(Lys), cytoplasmic + tRNA(Phe), cytoplasmic + 5 tRNA(Pro), cytoplasmic + 15 tRNA(Ser), cytoplasmic + 9 tRNA(Thr), cytoplasmic + 5 tRNA(Asp), cytoplasmic + 11 s_1583 + 11 s_1591 + KLMA 60025 peptide  (cytoplasm)

17055. r_KLMA_60062_peptide_translation
   369 ATP + 738 H2O + 369 GTP + 14 Val-tRNA(Val) + 9 Ile-tRNA(Ile) + 20 Leu-tRNA(Leu) + 2 Trp-tRNA(Trp) + 6 Met-tRNA(Met) + 2 Cys-tRNA(Cys) + 9 His-tRNA(His) + 9 Tyr-tRNA(Tyr) + 8 Ala-tRNA(Ala) + 6 Asn-tRNA(Asn) + 10 Gln-tRNA(Gln) + 5 Gly-tRNA(Gly) + 18 Lys-tRNA(Lys) + 5 Phe-tRNA(Phe) + 5 Pro-tRNA(Pro) + 8 Ser-tRNA(Ser) + 11 Thr-tRNA(Thr) + 14 Asp-tRNA(Asp) + 15 s_0428 + 8 s_0748 -> 738 H+ + 369 ADP + 738 phosphate + 369 GDP + 14 tRNA(Val), cytoplasmic + 9 tRNA(Ile), cytoplasmic + 20 tRNA(Leu), cytoplasmic + 2 tRNA(Trp), cytoplasmic + 6 tRNA(Met), cytoplasmic + 2 tRNA(Cys), cytoplasmic + 9 tRNA(His), cytoplasmic + 9 tRNA(Tyr), cytoplasmic + 8 tRNA(Ala), cytoplasmic + 6 tRNA(Asn), cytoplasmic + 10 tRNA(Gln), cytoplasmic + 5 tRNA(Gly), cytoplasmic + 18 tRNA(Lys), cytoplasmic + 5 tRNA(Phe), cytoplasmic + 5 tRNA(Pro), cytoplasmic + 8 tRNA(Ser), cytoplasmic + 11 tRNA(Thr), cytoplasmic + 14 tRNA(Asp), cytoplasmic + 15 s_1583 + 8 s_1591 + KLMA 60062 peptide  (cytoplasm)

17056. r_KLMA_60069_peptide_translation
   511 ATP + 1022 H2O + 511 GTP + 20 Val-tRNA(Val) + 17 Ile-tRNA(Ile) + 18 Leu-tRNA(Leu) + 5 Trp-tRNA(Trp) + 3 Met-tRNA(Met) + Cys-tRNA(Cys) + 4 His-tRNA(His) + 10 Tyr-tRNA(Tyr) + 32 Ala-tRNA(Ala) + 10 Asn-tRNA(Asn) + 12 Gln-tRNA(Gln) + 12 Gly-tRNA(Gly) + 8 Lys-tRNA(Lys) + 5 Phe-tRNA(Phe) + 16 Pro-tRNA(Pro) + 14 Ser-tRNA(Ser) + 15 Thr-tRNA(Thr) + 12 Asp-tRNA(Asp) + 15 s_0428 + 26 s_0748 -> 1022 H+ + 511 ADP + 1022 phosphate + 511 GDP + 20 tRNA(Val), cytoplasmic + 17 tRNA(Ile), cytoplasmic + 18 tRNA(Leu), cytoplasmic + 5 tRNA(Trp), cytoplasmic + 3 tRNA(Met), cytoplasmic + tRNA(Cys), cytoplasmic + 4 tRNA(His), cytoplasmic + 10 tRNA(Tyr), cytoplasmic + 32 tRNA(Ala), cytoplasmic + 10 tRNA(Asn), cytoplasmic + 12 tRNA(Gln), cytoplasmic + 12 tRNA(Gly), cytoplasmic + 8 tRNA(Lys), cytoplasmic + 5 tRNA(Phe), cytoplasmic + 16 tRNA(Pro), cytoplasmic + 14 tRNA(Ser), cytoplasmic + 15 tRNA(Thr), cytoplasmic + 12 tRNA(Asp), cytoplasmic + 15 s_1583 + 26 s_1591 + KLMA 60069 peptide  (cytoplasm)

17057. r_KLMA_60122_peptide_translation
   4995 ATP + 9990 H2O + 4995 GTP + 150 Val-tRNA(Val) + 175 Ile-tRNA(Ile) + 323 Leu-tRNA(Leu) + 19 Trp-tRNA(Trp) + 51 Met-tRNA(Met) + 27 Cys-tRNA(Cys) + 47 His-tRNA(His) + 96 Tyr-tRNA(Tyr) + 126 Ala-tRNA(Ala) + 136 Asn-tRNA(Asn) + 96 Gln-tRNA(Gln) + 74 Gly-tRNA(Gly) + 174 Lys-tRNA(Lys) + 124 Phe-tRNA(Phe) + 76 Pro-tRNA(Pro) + 229 Ser-tRNA(Ser) + 126 Thr-tRNA(Thr) + 148 Asp-tRNA(Asp) + 125 s_0428 + 175 s_0748 -> 9990 H+ + 4995 ADP + 9990 phosphate + 4995 GDP + 150 tRNA(Val), cytoplasmic + 175 tRNA(Ile), cytoplasmic + 323 tRNA(Leu), cytoplasmic + 19 tRNA(Trp), cytoplasmic + 51 tRNA(Met), cytoplasmic + 27 tRNA(Cys), cytoplasmic + 47 tRNA(His), cytoplasmic + 96 tRNA(Tyr), cytoplasmic + 126 tRNA(Ala), cytoplasmic + 136 tRNA(Asn), cytoplasmic + 96 tRNA(Gln), cytoplasmic + 74 tRNA(Gly), cytoplasmic + 174 tRNA(Lys), cytoplasmic + 124 tRNA(Phe), cytoplasmic + 76 tRNA(Pro), cytoplasmic + 229 tRNA(Ser), cytoplasmic + 126 tRNA(Thr), cytoplasmic + 148 tRNA(Asp), cytoplasmic + 125 s_1583 + 175 s_1591 + KLMA 60122 peptide  (cytoplasm)

17058. r_KLMA_60136_peptide_translation
   587 ATP + 1174 H2O + 587 GTP + 13 Val-tRNA(Val) + 18 Ile-tRNA(Ile) + 28 Leu-tRNA(Leu) + 2 Trp-tRNA(Trp) + 8 Met-tRNA(Met) + 2 Cys-tRNA(Cys) + 9 His-tRNA(His) + 10 Tyr-tRNA(Tyr) + 15 Ala-tRNA(Ala) + 19 Asn-tRNA(Asn) + 12 Gln-tRNA(Gln) + 13 Gly-tRNA(Gly) + 27 Lys-tRNA(Lys) + 14 Phe-tRNA(Phe) + 15 Pro-tRNA(Pro) + 19 Ser-tRNA(Ser) + 13 Thr-tRNA(Thr) + 15 Asp-tRNA(Asp) + 19 s_0428 + 22 s_0748 -> 1174 H+ + 587 ADP + 1174 phosphate + 587 GDP + 13 tRNA(Val), cytoplasmic + 18 tRNA(Ile), cytoplasmic + 28 tRNA(Leu), cytoplasmic + 2 tRNA(Trp), cytoplasmic + 8 tRNA(Met), cytoplasmic + 2 tRNA(Cys), cytoplasmic + 9 tRNA(His), cytoplasmic + 10 tRNA(Tyr), cytoplasmic + 15 tRNA(Ala), cytoplasmic + 19 tRNA(Asn), cytoplasmic + 12 tRNA(Gln), cytoplasmic + 13 tRNA(Gly), cytoplasmic + 27 tRNA(Lys), cytoplasmic + 14 tRNA(Phe), cytoplasmic + 15 tRNA(Pro), cytoplasmic + 19 tRNA(Ser), cytoplasmic + 13 tRNA(Thr), cytoplasmic + 15 tRNA(Asp), cytoplasmic + 19 s_1583 + 22 s_1591 + KLMA 60136 peptide  (cytoplasm)